blankName (saracardoso/Metabolic_Models): Carnitine shuttle (peroxisomal)
Organism: Homo sapiens
8 reactions and 7 genes.

1. MAR03027
   L-carnitine [cytosol] + malonyl-carnitin [peroxisome] ⇌ L-carnitine [peroxisome] + malonyl-carnitin [cytosol]
   Evidence: PMID 14598172, 18406340, 6361812, 8132483, 1735445, 1988962, 2351134, 2355017, 7892212

2. MAR03028, EC 2.3.1.21
   CoA + malonyl-carnitin ⇌ L-carnitine + malonyl-CoA  (peroxisome)
   Genes: CPT1A or CPT1C or CPT1B
   Evidence: PMID 1735445, 1988962, 2355017, 6361812, 7892212

3. MAR03029
   L-carnitine [cytosol] + O-acetylcarnitine [peroxisome] ⇌ L-carnitine [peroxisome] + O-acetylcarnitine [cytosol]
   Genes: CRAT
   Evidence: PMID 14598172, 1735445, 18406340, 1988962, 2351134, 2355017, 6361812, 7892212, 8132483

4. MAR03033
   L-carnitine [cytosol] + L-octanoylcarnitine [peroxisome] ⇌ L-carnitine [peroxisome] + L-octanoylcarnitine [cytosol]
   Genes: SLC25A20 or SLC25A29
   Evidence: PMID 14598172, 18406340, 6361812, 8132483, 1735445, 1988962, 2351134, 2355017, 7892212

5. MAR03034, EC 2.3.1.137
   CoA + L-octanoylcarnitine ⇌ L-carnitine + octanoyl-CoA  (peroxisome)
   Genes: CROT
   Evidence: PMID 1735445, 1988962, 2355017, 6361812, 7892212

6. MAR03035
   L-carnitine [cytosol] + O-propanoylcarnitine [peroxisome] ⇌ L-carnitine [peroxisome] + O-propanoylcarnitine [cytosol]
   Genes: SLC25A20 or SLC25A29

7. MAR03037, EC 2.3.1.137
   CoA + O-propanoylcarnitine ⇌ L-carnitine + propanoyl-CoA  (peroxisome)
   Genes: CRAT
   Evidence: PMID 2351134, 12562770

8. MAR03030, EC 2.3.1.7
   CoA + O-acetylcarnitine → acetyl-CoA + L-carnitine  (peroxisome)
   Genes: CRAT
   Evidence: PMID 2351134, 12562770, 14598172, 2351134, 6361812, 8132483 Closed in the default model.